Biosynthesis of amino acids - Variibacter gotjawalensis
KEGG pathway vgo01230
Organism: Variibacter gotjawalensis (Prokaryotes > Bacteria > Alphaproteobacteria > Variibacter)
Genes are placed on KEGG's reference pathway by orthology. The organism may not use every step.
Class: Pathway map

Valine/isoleucine biosynthesis, pyruvate => valine / 2-oxobutanoate => isoleucine (module M00019, complete in this genome)
1. Pyruvate => (S)-2-Acetolactate. (S)-2-Acetolactate + CO2 <=> 2 Pyruvate (R00226, EC 2.2.1.6). Catalysed by acetolactate synthase I/II/III large subunit: ilvB_1 (GJW-30_1_00617), ilvX (GJW-30_1_00821), ilvG_2 (GJW-30_1_00965), ilvI_1 (GJW-30_1_01896), aruI (GJW-30_1_03484); acetolactate synthase I/III small subunit: ilvH (GJW-30_1_01898).
2. (S)-2-Acetolactate <=> 3-Hydroxy-3-methyl-2-oxobutanoic acid (R05071, EC 1.1.1.86). Catalysed by ketol-acid reductoisomerase: ilvC (GJW-30_1_01901).
3. 3-Hydroxy-3-methyl-2-oxobutanoic acid => (R)-2,3-Dihydroxy-3-methylbutanoate. (R)-2,3-Dihydroxy-3-methylbutanoate + NADP+ <=> 3-Hydroxy-3-methyl-2-oxobutanoic acid + NADPH + H+ (R04440, EC 1.1.1.86). Catalysed by ketol-acid reductoisomerase: ilvC.
- Alternative to steps 2-3: (S)-2-Acetolactate => (R)-2,3-Dihydroxy-3-methylbutanoate. (R)-2,3-Dihydroxy-3-methylbutanoate + NADP+ <=> (S)-2-Acetolactate + NADPH + H+ (R04439, EC 1.1.1.86). Catalysed by ketol-acid reductoisomerase: ilvC.
4. (R)-2,3-Dihydroxy-3-methylbutanoate => 3-Methyl-2-oxobutanoic acid. (R)-2,3-Dihydroxy-3-methylbutanoate <=> 3-Methyl-2-oxobutanoic acid + H2O (R04441, EC 4.2.1.9). Catalysed by dihydroxy-acid dehydratase: ilvD_1 (GJW-30_1_01727), ilvD_2 (GJW-30_1_02870).
5. 3-Methyl-2-oxobutanoic acid <=> L-Valine. L-Valine + 2-Oxoglutarate <=> 3-Methyl-2-oxobutanoic acid + L-Glutamate (R01214, EC 2.6.1.42). Catalysed by branched-chain amino acid aminotransferase: ilvE (GJW-30_1_01352).
6. New starting compound: 2-Oxobutanoate => (S)-2-Aceto-2-hydroxybutanoate. Pyruvate + 2-Oxobutanoate <=> (S)-2-Aceto-2-hydroxybutanoate + CO2 (R08648, EC 2.2.1.6). Catalysed by acetolactate synthase I/II/III large subunit: ilvB_1, ilvX, ilvG_2, ilvI_1, aruI; acetolactate synthase I/III small subunit: ilvH.
7. (S)-2-Aceto-2-hydroxybutanoate <=> (R)-3-Hydroxy-3-methyl-2-oxopentanoate (R05069, EC 1.1.1.86). Catalysed by ketol-acid reductoisomerase: ilvC.
8. (R)-3-Hydroxy-3-methyl-2-oxopentanoate => (R)-2,3-Dihydroxy-3-methylpentanoate. (R)-2,3-Dihydroxy-3-methylpentanoate + NADP+ <=> (R)-3-Hydroxy-3-methyl-2-oxopentanoate + NADPH + H+ (R05068, EC 1.1.1.86). Catalysed by ketol-acid reductoisomerase: ilvC.
9. (R)-2,3-Dihydroxy-3-methylpentanoate => (S)-3-Methyl-2-oxopentanoic acid. (R)-2,3-Dihydroxy-3-methylpentanoate <=> (S)-3-Methyl-2-oxopentanoic acid + H2O (R05070, EC 4.2.1.9). Catalysed by dihydroxy-acid dehydratase: ilvD_1, ilvD_2.
10. (S)-3-Methyl-2-oxopentanoic acid <=> L-Isoleucine. L-Isoleucine + 2-Oxoglutarate <=> (S)-3-Methyl-2-oxopentanoic acid + L-Glutamate (R02199, EC 2.6.1.42). Catalysed by branched-chain amino acid aminotransferase: ilvE.

Lysine biosynthesis, succinyl-DAP pathway, aspartate => lysine (module M00016, complete in this genome)
1. L-Aspartate => 4-Phospho-L-aspartate. ATP + L-Aspartate <=> ADP + 4-Phospho-L-aspartate (R00480, EC 2.7.2.4). Catalysed by aspartate kinase: lysC (GJW-30_1_01003).
2. 4-Phospho-L-aspartate => L-Aspartate 4-semialdehyde. L-Aspartate 4-semialdehyde + Orthophosphate + NADP+ <=> 4-Phospho-L-aspartate + NADPH + H+ (R02291, EC 1.2.1.11). Catalysed by aspartate-semialdehyde dehydrogenase: asd2 (GJW-30_1_00760).
3. L-Aspartate 4-semialdehyde => (2S,4S)-4-Hydroxy-2,3,4,5-tetrahydrodipicolinate. L-Aspartate 4-semialdehyde + Pyruvate <=> (2S,4S)-4-Hydroxy-2,3,4,5-tetrahydrodipicolinate + H2O (R10147, EC 4.3.3.7). Catalysed by 4-hydroxy-tetrahydrodipicolinate synthase: dapA_1 (GJW-30_1_00239), dapA_2 (GJW-30_1_03288), araD (GJW-30_1_04015), GJW-30_1_04109.
4. (2S,4S)-4-Hydroxy-2,3,4,5-tetrahydrodipicolinate => 2,3,4,5-Tetrahydrodipicolinate. 2,3,4,5-Tetrahydrodipicolinate + NAD+ + H2O <=> (2S,4S)-4-Hydroxy-2,3,4,5-tetrahydrodipicolinate + NADH + H+ (R04198, EC 1.17.1.8). Catalysed by 4-hydroxy-tetrahydrodipicolinate reductase: dapB (GJW-30_1_04316). Alternatively: 2,3,4,5-Tetrahydrodipicolinate + NADP+ + H2O <=> (2S,4S)-4-Hydroxy-2,3,4,5-tetrahydrodipicolinate + NADPH + H+ (R04199, EC 1.17.1.8). Catalysed by 4-hydroxy-tetrahydrodipicolinate reductase: dapB.
5. 2,3,4,5-Tetrahydrodipicolinate => N-Succinyl-2-L-amino-6-oxoheptanedioate. Succinyl-CoA + 2,3,4,5-Tetrahydrodipicolinate + H2O <=> CoA + N-Succinyl-2-L-amino-6-oxoheptanedioate (R04365, EC 2.3.1.117). Catalysed by 2,3,4,5-tetrahydropyridine-2,6-dicarboxylate N-succinyltransferase: dapD (GJW-30_1_00489).
6. N-Succinyl-2-L-amino-6-oxoheptanedioate => N-Succinyl-LL-2,6-diaminoheptanedioate. N-Succinyl-LL-2,6-diaminoheptanedioate + 2-Oxoglutarate <=> N-Succinyl-2-L-amino-6-oxoheptanedioate + L-Glutamate (R04475, EC 2.6.1.17). Catalysed by acetylornithine/N-succinyldiaminopimelate aminotransferase: aruC (GJW-30_1_00593); N-succinyldiaminopimelate aminotransferase: ybdL (GJW-30_1_03668).
7. N-Succinyl-LL-2,6-diaminoheptanedioate => LL-2,6-Diaminoheptanedioate. N-Succinyl-LL-2,6-diaminoheptanedioate + H2O <=> Succinate + LL-2,6-Diaminoheptanedioate (R02734, EC 3.5.1.18). Catalysed by succinyl-diaminopimelate desuccinylase: dapE_1 (GJW-30_1_00665).
8. LL-2,6-Diaminoheptanedioate <=> meso-2,6-Diaminoheptanedioate (R02735, EC 5.1.1.7). Catalysed by diaminopimelate epimerase: dapF (GJW-30_1_01269).
9. meso-2,6-Diaminoheptanedioate => L-Lysine. meso-2,6-Diaminoheptanedioate <=> L-Lysine + CO2 (R00451, EC 4.1.1.20). Catalysed by diaminopimelate decarboxylase: lysA (GJW-30_1_00502).

Methionine biosynthesis, aspartate => homoserine => methionine (module M00017, complete in this genome)
1. L-Aspartate => 4-Phospho-L-aspartate. Reaction R00480 (lysC), as in step 1 of module M00016.
2. 4-Phospho-L-aspartate => L-Aspartate 4-semialdehyde. Reaction R02291 (asd2), as in step 2 of module M00016.
3. L-Aspartate 4-semialdehyde => L-Homoserine. L-Homoserine + NAD+ <=> L-Aspartate 4-semialdehyde + NADH + H+ (R01773, EC 1.1.1.3). Catalysed by homoserine dehydrogenase: hom (GJW-30_1_02918). Alternatively: L-Homoserine + NADP+ <=> L-Aspartate 4-semialdehyde + NADPH + H+ (R01775, EC 1.1.1.3). Catalysed by homoserine dehydrogenase: hom.
4. L-Homoserine => O-Succinyl-L-homoserine. Succinyl-CoA + L-Homoserine <=> CoA + O-Succinyl-L-homoserine (R01777, EC 2.3.1.46). Catalysed by homoserine O-acetyltransferase/O-succinyltransferase: metX_1 (GJW-30_1_00731), metX_2 (GJW-30_1_01010); homoserine O-succinyltransferase/O-acetyltransferase: metA (GJW-30_1_00714).
5. O-Succinyl-L-homoserine => L-Cystathionine. O-Succinyl-L-homoserine + L-Cysteine <=> L-Cystathionine + Succinate (R03260, EC 2.5.1.48). Catalysed by cystathionine gamma-synthase: metB_1 (GJW-30_1_00516), metB_2 (GJW-30_1_01108).
6. From the product of step 3: L-Homoserine => O-Phospho-L-homoserine. ATP + L-Homoserine <=> ADP + O-Phospho-L-homoserine (R01771, EC 2.7.1.39). Catalysed by homoserine kinase type II: thrB (GJW-30_1_02558).
7. O-Phospho-L-homoserine => L-Cystathionine. Reaction R13363. No gene is listed for this step.
8. L-Cystathionine => L-Homocysteine. L-Cystathionine + H2O <=> L-Homocysteine + Ammonia + Pyruvate (R01286, EC 4.4.1.13). Catalysed by cysteine-S-conjugate beta-lyase: metC_2 (GJW-30_1_02960).
9. L-Homocysteine => L-Methionine. 5-Methyltetrahydrofolate + L-Homocysteine <=> Tetrahydrofolate + L-Methionine (R00946, EC 2.1.1.13). Catalysed by 5-methyltetrahydrofolate--homocysteine methyltransferase: metH_1 (GJW-30_1_02440), metH_2 (GJW-30_1_02441). Alternatively: 5-Methyltetrahydropteroyltri-L-glutamate + L-Homocysteine <=> Tetrahydropteroyltri-L-glutamate + L-Methionine (R04405, EC 2.1.1.14). Catalysed by 5-methyltetrahydropteroyltriglutamate--homocysteine methyltransferase: xecA1_1 (GJW-30_1_02681), xecA1_2 (GJW-30_1_04181).

Histidine biosynthesis, PRPP => histidine (module M00026, complete in this genome)
1. 5-Phospho-alpha-D-ribose 1-diphosphate => 1-(5-Phospho-D-ribosyl)-ATP. 1-(5-Phospho-D-ribosyl)-ATP + Diphosphate <=> ATP + 5-Phospho-alpha-D-ribose 1-diphosphate (R01071, EC 2.4.2.17). Catalysed by ATP phosphoribosyltransferase: hisG (GJW-30_1_01262); ATP phosphoribosyltransferase regulatory subunit: hisS_1 (GJW-30_1_01263).
2. 1-(5-Phospho-D-ribosyl)-ATP => Phosphoribosyl-AMP. 1-(5-Phospho-D-ribosyl)-ATP + H2O <=> Phosphoribosyl-AMP + Diphosphate (R04035, EC 3.6.1.31). Catalysed by phosphoribosyl-ATP pyrophosphohydrolase: hisE_1 (GJW-30_1_00518), hisE_2 (GJW-30_1_04305).
3. Phosphoribosyl-AMP => 5-(5-Phospho-D-ribosylaminoformimino)-1-(5-phosphoribosyl)-imidazole-4-carboxamide. Phosphoribosyl-AMP + H2O <=> 5-(5-Phospho-D-ribosylaminoformimino)-1-(5-phosphoribosyl)-imidazole-4-carboxamide (R04037, EC 3.5.4.19). Catalysed by phosphoribosyl-AMP cyclohydrolase: GJW-30_1_02730.
4. 5-(5-Phospho-D-ribosylaminoformimino)-1-(5-phosphoribosyl)-imidazole-4-carboxamide <=> N-(5'-Phospho-D-1'-ribulosylformimino)-5-amino-1-(5''-phospho-D-ribosyl)-4-imidazolecarboxamide (R04640, EC 5.3.1.16). Catalysed by phosphoribosylformimino-5-aminoimidazole carboxamide ribotide isomerase: hisA (GJW-30_1_04307).
5. N-(5'-Phospho-D-1'-ribulosylformimino)-5-amino-1-(5''-phospho-D-ribosyl)-4-imidazolecarboxamide => D-erythro-1-(Imidazol-4-yl)glycerol 3-phosphate. N-(5'-Phospho-D-1'-ribulosylformimino)-5-amino-1-(5''-phospho-D-ribosyl)-4-imidazolecarboxamide + L-Glutamine <=> D-erythro-1-(Imidazol-4-yl)glycerol 3-phosphate + 1-(5'-Phosphoribosyl)-5-amino-4-imidazolecarboxamide + L-Glutamate (R04558, EC 4.3.2.10). Catalysed by imidazole glycerol-phosphate synthase subunit HisF: hisF (GJW-30_1_04306); imidazole glycerol-phosphate synthase subunit HisH: hisH1 (GJW-30_1_04308).
6. D-erythro-1-(Imidazol-4-yl)glycerol 3-phosphate => 3-(Imidazol-4-yl)-2-oxopropyl phosphate. D-erythro-1-(Imidazol-4-yl)glycerol 3-phosphate <=> 3-(Imidazol-4-yl)-2-oxopropyl phosphate + H2O (R03457, EC 4.2.1.19). Catalysed by imidazoleglycerol-phosphate dehydratase: hisB (GJW-30_1_04310).
7. 3-(Imidazol-4-yl)-2-oxopropyl phosphate => L-Histidinol phosphate. L-Histidinol phosphate + 2-Oxoglutarate <=> 3-(Imidazol-4-yl)-2-oxopropyl phosphate + L-Glutamate (R03243, EC 2.6.1.9). Catalysed by histidinol-phosphate aminotransferase: hisC2 (GJW-30_1_00716).
8. L-Histidinol phosphate => L-Histidinol. L-Histidinol phosphate + H2O <=> L-Histidinol + Orthophosphate (R03013, EC 3.1.3.15). Catalysed by histidinol-phosphatase: hisN (GJW-30_1_00250).
9. L-Histidinol => L-Histidinal. L-Histidinol + NAD+ <=> L-Histidinal + NADH + H+ (R03012, EC 1.1.1.23). Catalysed by histidinol dehydrogenase: hisD (GJW-30_1_01347).
10. L-Histidinal => L-Histidine. L-Histidinal + H2O + NAD+ <=> L-Histidine + NADH + H+ (R01163, EC 1.1.1.23). Catalysed by histidinol dehydrogenase: hisD.

Shikimate pathway, phosphoenolpyruvate + erythrose-4P => chorismate (module M00022, complete in this genome)
1. Phosphoenolpyruvate + D-Erythrose 4-phosphate => 2-Dehydro-3-deoxy-D-arabino-heptonate 7-phosphate. Phosphoenolpyruvate + D-Erythrose 4-phosphate + H2O <=> 2-Dehydro-3-deoxy-D-arabino-heptonate 7-phosphate + Orthophosphate (R01826, EC 2.5.1.54). Catalysed by 3-deoxy-7-phosphoheptulonate synthase: aroH (GJW-30_1_03702).
2. 2-Dehydro-3-deoxy-D-arabino-heptonate 7-phosphate => 3-Dehydroquinate. 2-Dehydro-3-deoxy-D-arabino-heptonate 7-phosphate <=> 3-Dehydroquinate + Orthophosphate (R03083, EC 4.2.3.4). Catalysed by 3-dehydroquinate synthase: aroB (GJW-30_1_02370).
3. 3-Dehydroquinate => 3-Dehydroshikimate. 3-Dehydroquinate <=> 3-Dehydroshikimate + H2O (R03084, EC 4.2.1.10). Catalysed by 3-dehydroquinate dehydratase II: aroQ_1 (GJW-30_1_01138), aroQ_2 (GJW-30_1_03430).
4. 3-Dehydroshikimate => Shikimate. Shikimate + NADP+ <=> 3-Dehydroshikimate + NADPH + H+ (R02413, EC 1.1.1.25). Catalysed by shikimate dehydrogenase: aroE_1 (GJW-30_1_00889).
5. Shikimate => Shikimate 3-phosphate. ATP + Shikimate <=> ADP + Shikimate 3-phosphate (R02412, EC 2.7.1.71). Catalysed by shikimate kinase: aroK_2 (GJW-30_1_02371).
6. Shikimate 3-phosphate => 5-O-(1-Carboxyvinyl)-3-phosphoshikimate. Phosphoenolpyruvate + Shikimate 3-phosphate <=> Orthophosphate + 5-O-(1-Carboxyvinyl)-3-phosphoshikimate (R03460, EC 2.5.1.19). Catalysed by 3-phosphoshikimate 1-carboxyvinyltransferase: aroA (GJW-30_1_04272).
7. 5-O-(1-Carboxyvinyl)-3-phosphoshikimate => Chorismate. 5-O-(1-Carboxyvinyl)-3-phosphoshikimate <=> Chorismate + Orthophosphate (R01714, EC 4.2.3.5). Catalysed by chorismate synthase: aroC (GJW-30_1_00885).

Tryptophan biosynthesis, chorismate => tryptophan (module M00023, complete in this genome)
1. Chorismate => Anthranilate. Chorismate + Ammonia <=> Anthranilate + Pyruvate + H2O (R00985, EC 4.1.3.27). Catalysed by anthranilate synthase component I: trpE (GJW-30_1_02833); anthranilate synthase component II: trpG (GJW-30_1_02832). Alternatively: Chorismate + L-Glutamine <=> Anthranilate + Pyruvate + L-Glutamate (R00986, EC 4.1.3.27). Catalysed by anthranilate synthase component I: trpE; anthranilate synthase component II: trpG.
2. Anthranilate => N-(5-Phospho-D-ribosyl)anthranilate. N-(5-Phospho-D-ribosyl)anthranilate + Diphosphate <=> Anthranilate + 5-Phospho-alpha-D-ribose 1-diphosphate (R01073, EC 2.4.2.18). Catalysed by anthranilate phosphoribosyltransferase: trpD (GJW-30_1_02831).
3. N-(5-Phospho-D-ribosyl)anthranilate <=> 1-(2-Carboxyphenylamino)-1-deoxy-D-ribulose 5-phosphate (R03509, EC 5.3.1.24). Catalysed by phosphoribosylanthranilate isomerase: trpF (GJW-30_1_04280).
4. 1-(2-Carboxyphenylamino)-1-deoxy-D-ribulose 5-phosphate => Indoleglycerol phosphate. 1-(2-Carboxyphenylamino)-1-deoxy-D-ribulose 5-phosphate <=> Indoleglycerol phosphate + CO2 + H2O (R03508, EC 4.1.1.48). Catalysed by indole-3-glycerol phosphate synthase: trpC (GJW-30_1_02830).
5. Indoleglycerol phosphate => L-Tryptophan. L-Serine + Indoleglycerol phosphate <=> L-Tryptophan + D-Glyceraldehyde 3-phosphate + H2O (R02722, EC 4.2.1.20). Catalysed by tryptophan synthase alpha chain: trpA (GJW-30_1_04282); tryptophan synthase beta chain: trpB (GJW-30_1_04281).

Ornithine biosynthesis, glutamate => ornithine (module M00028, complete in this genome)
1. L-Glutamate => N-Acetyl-L-glutamate. Acetyl-CoA + L-Glutamate <=> CoA + N-Acetyl-L-glutamate (R00259, EC 2.3.1.1). Catalysed by glutamate N-acetyltransferase / amino-acid N-acetyltransferase: argJ (GJW-30_1_00859).
2. N-Acetyl-L-glutamate => N-Acetyl-L-glutamate 5-phosphate. ATP + N-Acetyl-L-glutamate <=> ADP + N-Acetyl-L-glutamate 5-phosphate (R02649, EC 2.7.2.8). Catalysed by acetylglutamate kinase: argB (GJW-30_1_00223).
3. N-Acetyl-L-glutamate 5-phosphate => N-Acetyl-L-glutamate 5-semialdehyde. N-Acetyl-L-glutamate 5-semialdehyde + Orthophosphate + NADP+ <=> N-Acetyl-L-glutamate 5-phosphate + NADPH + H+ (R03443, EC 1.2.1.38). Catalysed by N-acetyl-gamma-glutamyl-phosphate reductase: argC (GJW-30_1_03087).
4. N-Acetyl-L-glutamate 5-semialdehyde => N-Acetylornithine. N-Acetylornithine + 2-Oxoglutarate <=> N-Acetyl-L-glutamate 5-semialdehyde + L-Glutamate (R02283, EC 2.6.1.11). Catalysed by acetylornithine/N-succinyldiaminopimelate aminotransferase: aruC.
5. N-Acetylornithine => L-Ornithine. N-Acetylornithine + H2O <=> Acetate + L-Ornithine (R00669, EC 3.5.1.16). Catalysed by acetylornithine deacetylase: GJW-30_1_02716. Alternatively: N-Acetylornithine + L-Glutamate <=> L-Ornithine + N-Acetyl-L-glutamate (R02282, EC 2.3.1.35). Catalysed by glutamate N-acetyltransferase / amino-acid N-acetyltransferase: argJ.

Glycolysis, core module involving three-carbon compounds (module M00002, complete in this genome)
1. Glycerone phosphate <=> D-Glyceraldehyde 3-phosphate. D-Glyceraldehyde 3-phosphate <=> Glycerone phosphate (R01015, EC 5.3.1.1). Catalysed by triosephosphate isomerase (TIM): tpiA (GJW-30_1_02835).
2. D-Glyceraldehyde 3-phosphate <=> 3-Phospho-D-glyceroyl phosphate. D-Glyceraldehyde 3-phosphate + Orthophosphate + NAD+ <=> 3-Phospho-D-glyceroyl phosphate + NADH + H+ (R01061, EC 1.2.1.12). Catalysed by glyceraldehyde 3-phosphate dehydrogenase (phosphorylating): gap (GJW-30_1_02589).
3. 3-Phospho-D-glyceroyl phosphate <=> 3-Phospho-D-glycerate. ATP + 3-Phospho-D-glycerate <=> ADP + 3-Phospho-D-glyceroyl phosphate (R01512, EC 2.7.2.3). Catalysed by phosphoglycerate kinase: pgk (GJW-30_1_02588).
4. 3-Phospho-D-glycerate <=> 2-Phospho-D-glycerate. 2-Phospho-D-glycerate <=> 3-Phospho-D-glycerate (R01518, EC 5.4.2.11). Catalysed by 2,3-bisphosphoglycerate-dependent phosphoglycerate mutase: gpmA (GJW-30_1_04315).
5. 2-Phospho-D-glycerate <=> Phosphoenolpyruvate. 2-Phospho-D-glycerate <=> Phosphoenolpyruvate + H2O (R00658, EC 4.2.1.11). Catalysed by enolase 1/2/3: eno (GJW-30_1_02859).
6. Phosphoenolpyruvate => Pyruvate. ATP + Pyruvate <=> ADP + Phosphoenolpyruvate (R00200, EC 2.7.1.40). Catalysed by pyruvate kinase: ttuE (GJW-30_1_00259).

Pentose phosphate pathway, non-oxidative phase, fructose-6P => ribose-5P (module M00007, complete in this genome)
1. D-Fructose 6-phosphate + D-Glyceraldehyde 3-phosphate <=> D-Erythrose 4-phosphate + D-Xylulose 5-phosphate (R01067, EC 2.2.1.1). Catalysed by transketolase: tktA (GJW-30_1_02590).
2. D-Erythrose 4-phosphate + D-Fructose 6-phosphate <=> Sedoheptulose 7-phosphate + D-Glyceraldehyde 3-phosphate. Sedoheptulose 7-phosphate + D-Glyceraldehyde 3-phosphate <=> D-Erythrose 4-phosphate + D-Fructose 6-phosphate (R08575, EC 2.2.1.2). Catalysed by transaldolase: tal (GJW-30_1_02194).
3. Sedoheptulose 7-phosphate + D-Glyceraldehyde 3-phosphate <=> D-Ribose 5-phosphate + D-Xylulose 5-phosphate (R01641, EC 2.2.1.1). Catalysed by transketolase: tktA.
4. D-Xylulose 5-phosphate <=> D-Ribulose 5-phosphate. D-Ribulose 5-phosphate <=> D-Xylulose 5-phosphate (R01529, EC 5.1.3.1). Catalysed by ribulose-phosphate 3-epimerase: rpe (GJW-30_1_02307).
5. D-Ribulose 5-phosphate <=> D-Ribose 5-phosphate. D-Ribose 5-phosphate <=> D-Ribulose 5-phosphate (R01056, EC 5.3.1.6). Catalysed by ribose 5-phosphate isomerase A: rpiA (GJW-30_1_03708).

Citrate cycle, first carbon oxidation, oxaloacetate => 2-oxoglutarate (module M00010, complete in this genome)
1. Oxaloacetate + Acetyl-CoA => Citrate. Citrate + CoA <=> Acetyl-CoA + H2O + Oxaloacetate (R00351, EC 2.3.3.1). Catalysed by citrate synthase: gltA (GJW-30_1_02822).
2. Citrate => Isocitrate. Citrate <=> cis-Aconitate + H2O (R01325, EC 4.2.1.3). Catalysed by aconitate hydratase: acnA (GJW-30_1_01195). Then: Isocitrate <=> cis-Aconitate + H2O (R01900, EC 4.2.1.3). Catalysed by aconitate hydratase: acnA. Alternatively: Citrate <=> Isocitrate (R01324, EC 4.2.1.3). Catalysed by aconitate hydratase: acnA.
3. Isocitrate => 2-Oxoglutarate. Isocitrate + NADP+ <=> Oxalosuccinate + NADPH + H+ (R01899, EC 1.1.1.42). Catalysed by isocitrate dehydrogenase: icd_2 (GJW-30_1_02287). Then: Oxalosuccinate <=> 2-Oxoglutarate + CO2 (R00268, EC 1.1.1.42). Catalysed by isocitrate dehydrogenase: icd_2. Alternatively: Isocitrate + NADP+ <=> 2-Oxoglutarate + CO2 + NADPH + H+ (R00267, EC 1.1.1.42). Catalysed by isocitrate dehydrogenase: icd_2. Alternatively: Isocitrate + NAD+ <=> 2-Oxoglutarate + CO2 + NADH + H+ (R00709, EC 1.1.1.41). Catalysed by isocitrate dehydrogenase (NAD+): icd_1 (GJW-30_1_02260), hicd_2 (GJW-30_1_04113).

Serine biosynthesis, glycerate-3P => serine (module M00020, complete in this genome)
1. 3-Phospho-D-glycerate <=> 3-Phosphonooxypyruvate. 3-Phospho-D-glycerate + NAD+ <=> 3-Phosphonooxypyruvate + NADH + H+ (R01513, EC 1.1.1.95). Catalysed by D-3-phosphoglycerate dehydrogenase / 2-oxoglutarate reductase: ghrB_2 (GJW-30_1_00575), serA_1 (GJW-30_1_00610), hprA_1 (GJW-30_1_00906), serA_2 (GJW-30_1_04128), serA_3 (GJW-30_1_04204), hprA_2 (GJW-30_1_04368).
2. 3-Phosphonooxypyruvate <=> O-Phospho-L-serine. O-Phospho-L-serine + 2-Oxoglutarate <=> 3-Phosphonooxypyruvate + L-Glutamate (R04173, EC 2.6.1.52). Catalysed by phosphoserine aminotransferase: serC (GJW-30_1_04205).
3. O-Phospho-L-serine => L-Serine. O-Phospho-L-serine + H2O <=> L-Serine + Orthophosphate (R00582, EC 3.1.3.3). Catalysed by phosphoserine phosphatase: serB (GJW-30_1_01892).

Proline biosynthesis, glutamate => proline (module M00015, complete in this genome)
1. L-Glutamate => L-Glutamyl 5-phosphate. ATP + L-Glutamate <=> ADP + L-Glutamyl 5-phosphate (R00239, EC 2.7.2.11). Catalysed by glutamate 5-kinase: proB (GJW-30_1_00790).
2. L-Glutamyl 5-phosphate => L-Glutamate 5-semialdehyde. L-Glutamate 5-semialdehyde + Orthophosphate + NADP+ <=> L-Glutamyl 5-phosphate + NADPH + H+ (R03313, EC 1.2.1.41). Catalysed by glutamate-5-semialdehyde dehydrogenase: proA_3 (GJW-30_1_01186).
3. L-Glutamate 5-semialdehyde => (S)-1-Pyrroline-5-carboxylate. L-Glutamate 5-semialdehyde <=> (S)-1-Pyrroline-5-carboxylate + H2O (R03314). Non-enzymatic.
4. (S)-1-Pyrroline-5-carboxylate => L-Proline. L-Proline + NADP+ <=> (S)-1-Pyrroline-5-carboxylate + NADPH + H+ (R01251, EC 1.5.1.2). Catalysed by pyrroline-5-carboxylate reductase: proC (GJW-30_1_01763).

Arginine biosynthesis, ornithine => arginine (module M00844, complete in this genome)
1. Carbamoyl phosphate + L-Ornithine => L-Citrulline. Carbamoyl phosphate + L-Ornithine <=> Orthophosphate + L-Citrulline (R01398, EC 2.1.3.3). Catalysed by ornithine carbamoyltransferase: argF (GJW-30_1_00592).
2. L-Citrulline + L-Aspartate => N-(L-Arginino)succinate. ATP + L-Citrulline + L-Aspartate <=> AMP + Diphosphate + N-(L-Arginino)succinate (R01954, EC 6.3.4.5). Catalysed by argininosuccinate synthase: argG (GJW-30_1_04374).
3. N-(L-Arginino)succinate => L-Arginine + Fumarate. N-(L-Arginino)succinate <=> Fumarate + L-Arginine (R01086, EC 4.3.2.1). Catalysed by argininosuccinate lyase: argH1 (GJW-30_1_00504).

Cysteine biosynthesis, serine => cysteine (module M00021, complete in this genome)
1. L-Serine => O-Acetyl-L-serine. L-Serine + Acetyl-CoA <=> O-Acetyl-L-serine + CoA (R00586, EC 2.3.1.30). Catalysed by serine O-acetyltransferase: cysE_1 (GJW-30_1_00842), cysE_2 (GJW-30_1_02675).
2. O-Acetyl-L-serine + Hydrogen sulfide => L-Cysteine. O-Acetyl-L-serine + Hydrogen sulfide <=> L-Cysteine + Acetate (R00897, EC 2.5.1.47). Catalysed by cysteine synthase: cysM (GJW-30_1_02968).

Cysteine biosynthesis, homocysteine + serine => cysteine (module M00338, complete in this genome)
1. L-Serine + L-Homocysteine => L-Cystathionine. L-Serine + L-Homocysteine <=> L-Cystathionine + H2O (R01290, EC 4.2.1.22). Catalysed by cystathionine beta-synthase: cbs (GJW-30_1_02182).
2. L-Cystathionine => L-Cysteine. L-Cystathionine + H2O <=> L-Cysteine + Ammonia + 2-Oxobutanoate (R01001, EC 4.4.1.1). Catalysed by cystathionine gamma-lyase: metC_1 (GJW-30_1_02183).

Isoleucine biosynthesis, pyruvate => 2-oxobutanoate (module M00535, partly present)
1. Pyruvate => (R)-2-Methylmalate. Reaction R07399. No gene is listed for this step.
2. (R)-2-Methylmalate => 2-Methylmaleate. (R)-2-Methylmalate <=> 2-Methylmaleate + H2O (R03896, EC 4.2.1.35). Catalysed by 3-isopropylmalate/(R)-2-methylmalate dehydratase large subunit: leuC (GJW-30_1_01145); 3-isopropylmalate/(R)-2-methylmalate dehydratase small subunit: leuD (GJW-30_1_01559).
3. 2-Methylmaleate => D-erythro-3-Methylmalate. 2-Methylmaleate + H2O <=> D-erythro-3-Methylmalate (R03898, EC 4.2.1.35). Catalysed by 3-isopropylmalate/(R)-2-methylmalate dehydratase large subunit: leuC; 3-isopropylmalate/(R)-2-methylmalate dehydratase small subunit: leuD.
4. D-erythro-3-Methylmalate => 2-Oxobutanoate. 2-Oxobutanoate + CO2 + NADH + H+ <=> D-erythro-3-Methylmalate + NAD+ (R00994, EC 1.1.1.85). Catalysed by 3-isopropylmalate dehydrogenase: leuB (GJW-30_1_01246), hicd_1 (GJW-30_1_01448).

Further reactions
- N-Acetyl-L-citrulline => L-Citrulline. N-Acetyl-L-citrulline + H2O <=> Acetate + L-Citrulline (R09107, EC 3.5.1.16). Catalysed by acetylornithine deacetylase: GJW-30_1_02716.
- L-Threonine => 2-Oxobutanoate. L-Threonine <=> 2-Oxobutanoate + Ammonia (R00996, EC 4.3.1.19). Catalysed by threonine dehydratase: tdcB_1 (GJW-30_1_02233), tdcB_2 (GJW-30_1_03131).
- L-Methionine => S-Adenosyl-L-methionine. Orthophosphate + Diphosphate + S-Adenosyl-L-methionine <=> ATP + L-Methionine + H2O (R00177, EC 2.5.1.6). Catalysed by S-adenosylmethionine synthetase: metK (GJW-30_1_00555).
- O-Phospho-L-homoserine => L-Threonine. O-Phospho-L-homoserine + H2O <=> L-Threonine + Orthophosphate (R01466, EC 4.2.3.1). Catalysed by threonine synthase: thrC (GJW-30_1_01291).
- D-Fructose 1,6-bisphosphate <=> D-Glyceraldehyde 3-phosphate. D-Fructose 1,6-bisphosphate <=> Glycerone phosphate + D-Glyceraldehyde 3-phosphate (R01068, EC 4.1.2.13). Catalysed by fructose-bisphosphate aldolase, class II: fda (GJW-30_1_02586).
- Prephenate => Phenylpyruvate. Prephenate <=> Phenylpyruvate + H2O + CO2 (R01373, EC 4.2.1.51). Catalysed by prephenate dehydratase: pheA (GJW-30_1_00692).
- Phenylpyruvate => L-Phenylalanine. L-Phenylalanine + 2-Oxoglutarate <=> Phenylpyruvate + L-Glutamate (R00694, EC 2.6.1.1, 2.6.1.9). Catalysed by aspartate aminotransferase: GJW-30_1_00862; histidinol-phosphate aminotransferase: hisC2.
- Prephenate => 3-(4-Hydroxyphenyl)pyruvate. Prephenate + NAD+ <=> 3-(4-Hydroxyphenyl)pyruvate + CO2 + NADH + H+ (R01728, EC 1.3.1.12). Catalysed by cyclohexadieny/prephenate dehydrogenase: tyrA (GJW-30_1_00717).
- 3-(4-Hydroxyphenyl)pyruvate => L-Tyrosine. L-Tyrosine + 2-Oxoglutarate <=> 3-(4-Hydroxyphenyl)pyruvate + L-Glutamate (R00734, EC 2.6.1.1, 2.6.1.9). Catalysed by aspartate aminotransferase: GJW-30_1_00862; histidinol-phosphate aminotransferase: hisC2.
- L-Arogenate => L-Tyrosine. L-Arogenate + NAD+ <=> L-Tyrosine + CO2 + NADH + H+ (R00732, EC 1.3.1.43). Catalysed by cyclohexadieny/prephenate dehydrogenase: tyrA.
- L-Arogenate => L-Phenylalanine. L-Arogenate <=> L-Phenylalanine + H2O + CO2 (R00691, EC 4.2.1.51). Catalysed by prephenate dehydratase: pheA.
- D-Ribose 5-phosphate => 5-Phospho-alpha-D-ribose 1-diphosphate. ATP + D-Ribose 5-phosphate <=> AMP + 5-Phospho-alpha-D-ribose 1-diphosphate (R01049, EC 2.7.6.1). Catalysed by ribose-phosphate pyrophosphokinase: prs (GJW-30_1_01760).
- 3-Methyl-2-oxobutanoic acid => alpha-Isopropylmalate. alpha-Isopropylmalate + CoA <=> Acetyl-CoA + 3-Methyl-2-oxobutanoic acid + H2O (R01213, EC 2.3.3.13). Catalysed by 2-isopropylmalate synthase: leuA (GJW-30_1_01914).
- alpha-Isopropylmalate => (2R,3S)-3-Isopropylmalate. (2R,3S)-3-Isopropylmalate <=> alpha-Isopropylmalate (R10170, EC 4.2.1.33). Catalysed by 3-isopropylmalate/(R)-2-methylmalate dehydratase large subunit: leuC; 3-isopropylmalate/(R)-2-methylmalate dehydratase small subunit: leuD.
- (2R,3S)-3-Isopropylmalate => 4-Methyl-2-oxopentanoate. (2R,3S)-3-Isopropylmalate + NAD+ <=> 4-Methyl-2-oxopentanoate + CO2 + NADH + H+ (R10052, EC 1.1.1.85). Catalysed by 3-isopropylmalate dehydrogenase: leuB, hicd_1.
- L-Aspartate <=> Oxaloacetate. L-Aspartate + 2-Oxoglutarate <=> Oxaloacetate + L-Glutamate (R00355, EC 2.6.1.1). Catalysed by aspartate aminotransferase: GJW-30_1_00862.
- L-Aspartate => L-Asparagine. ATP + L-Aspartate + L-Glutamine + H2O <=> AMP + Diphosphate + L-Asparagine + L-Glutamate (R00578, EC 6.3.5.4). Catalysed by asparagine synthase (glutamine-hydrolysing): asnB (GJW-30_1_00990).
- L-Glutamate => L-Glutamine. ATP + L-Glutamate + Ammonia <=> ADP + Orthophosphate + L-Glutamine (R00253, EC 6.3.1.2). Catalysed by glutamine synthetase: glnA (GJW-30_1_03057), puuA (GJW-30_1_03850).
- L-Glutamine => L-Glutamate. 2 L-Glutamate + NADP+ <=> L-Glutamine + 2-Oxoglutarate + NADPH + H+ (R00114, EC 1.4.1.13). Catalysed by glutamate synthase (NADPH) large chain: gltB_2 (GJW-30_1_00245); glutamate synthase (NADPH) small chain: gltB_1 (GJW-30_1_00243).
- L-Threonine <=> Glycine. L-Threonine <=> Glycine + Acetaldehyde (R00751, EC 4.1.2.48). Catalysed by threonine aldolase: ltaE (GJW-30_1_00246).
- Glycine <=> L-Serine. 5,10-Methylenetetrahydrofolate + Glycine + H2O <=> Tetrahydrofolate + L-Serine (R00945, EC 2.1.2.1). Catalysed by glycine hydroxymethyltransferase: glyA1 (GJW-30_1_03121).
- L-Serine => Pyruvate. L-Serine <=> Pyruvate + Ammonia (R00220, EC 4.3.1.19). Catalysed by threonine dehydratase: tdcB_1, tdcB_2.
- (S)-1-Pyrroline-5-carboxylate => L-Proline. L-Proline + NAD+ <=> (S)-1-Pyrroline-5-carboxylate + NADH + H+ (R01248, EC 1.5.1.2). Catalysed by pyrroline-5-carboxylate reductase: proC.
- O-Phospho-L-serine => L-Cysteine. O-Phospho-L-serine + Hydrogen sulfide <=> L-Cysteine + Orthophosphate (R07274, EC 2.5.1.47). Catalysed by cysteine synthase: cysM.
- L-Histidinol => L-Histidine. L-Histidinol + 2 NAD+ + H2O <=> L-Histidine + 2 NADH + 2 H+ (R01158, EC 1.1.1.23). Catalysed by histidinol dehydrogenase: hisD.
- L-Leucine <=> 4-Methyl-2-oxopentanoate. L-Leucine + 2-Oxoglutarate <=> 4-Methyl-2-oxopentanoate + L-Glutamate (R01090, EC 2.6.1.42). Catalysed by branched-chain amino acid aminotransferase: ilvE.

Modules complete in this genome
- Valine/isoleucine biosynthesis, pyruvate => valine / 2-oxobutanoate => isoleucine (M00019)
- Serine biosynthesis, glycerate-3P => serine (M00020)
- Cysteine biosynthesis, serine => cysteine (M00021)
- Shikimate pathway, phosphoenolpyruvate + erythrose-4P => chorismate (M00022)
- Tryptophan biosynthesis, chorismate => tryptophan (M00023)
- Histidine biosynthesis, PRPP => histidine (M00026)
- Ornithine biosynthesis, glutamate => ornithine (M00028)
- Cysteine biosynthesis, homocysteine + serine => cysteine (M00338)
- Citrate cycle, first carbon oxidation, oxaloacetate => 2-oxoglutarate (M00010)
- Glycolysis, core module involving three-carbon compounds (M00002)
- PRPP biosynthesis, ribose-5P => PRPP (M00005)
- Pentose phosphate pathway, non-oxidative phase, fructose-6P => ribose-5P (M00007)
- Proline biosynthesis, glutamate => proline (M00015)
- Lysine biosynthesis, succinyl-DAP pathway, aspartate => lysine (M00016)
- Methionine biosynthesis, aspartate => homoserine => methionine (M00017)
- Threonine biosynthesis, aspartate => homoserine => threonine (M00018)
- Isoleucine biosynthesis, threonine => 2-oxobutanoate => isoleucine (M00570)
- Leucine biosynthesis, 2-oxoisovalerate => 2-oxoisocaproate (M00432)
- Arginine biosynthesis, ornithine => arginine (M00844)
